Organism: [Clostridium] citroniae WAL-17108
Category: Metabolite Pathway / Metabolic
Propagated by homology from SMP0653498

## Summary
The metabolism of 1-Acyl-sn-glycero-3-phosphoethanolamine compounds represents a tightly coordinated sequence of biosynthetic and degradative processes that connect lipid metabolism with central carbon pathways such as glycolysis. The pathway typically begins with the formation of glycerol 3-phosphate, generated through the NADPH-dependent reduction of dihydroxyacetone phosphate (DHAP) by glycerol-3-phosphate dehydrogenase, linking the lipid pathway to glycolytic intermediates. This glycerol 3-phosphate then serves as a foundational scaffold for phospholipid biosynthesis. In the first acylation step, glycerol-3-phosphate acyltransferase transfers an acyl group from a corresponding acyl-CoA (such as lauroyl-, myristoyl-, or palmitoyl-CoA) to the sn-1 position, producing a lysophosphatidic acid (LysoPA) species. A second acyl chain, typically unsaturated, is added at the sn-2 position by 1-acylglycerol-3-phosphate O-acyltransferase, forming a fully acylated phosphatidic acid (PA). This PA is then activated by CDP-diglyceride synthetase using cytidine triphosphate (CTP) to yield CDP-diacylglycerol (CDP-DG), a key intermediate in the biosynthesis of phospholipids. Through the action of phosphatidylserine synthase, L-serine is incorporated to form phosphatidylserine (PS), which is subsequently decarboxylated by phosphatidylserine decarboxylase to produce phosphatidylethanolamine (PE). This PE can then undergo N-acylation of its ethanolamine headgroup, catalyzed by phospholipase A1, which transfers an additional acyl group (often saturated) from an acyl-CoA to form 1-Acyl-sn-glycero-3-phosphoethanolamine (N-acyl-PE). At this point, the N-acyl-PE molecule may function as a membrane-associated signaling or structural lipid. However, it can also be routed back into central metabolism. Glycerophosphoryl diester phosphodiesterase hydrolyzes the compound to yield 1-acyl-sn-glycerol 3-phosphate, ethanolamine, and a proton. The liberated ethanolamine is further catabolized by ethanolamine ammonia-lyase, which converts it into acetaldehyde and ammonia. Acetaldehyde is then oxidized by acetaldehyde dehydrogenase in the presence of NAD⁺ and Coenzyme A to form acetyl-CoA, a core metabolic intermediate that feeds directly into the TCA cycle or glycolysis via the acetyl-CoA.

Pathway: 1-Acyl-sn-glycero-3-phosphoglycerol (N-C14:1) metabolism (SMP0700858)